One subsystem of ST32133_grampos_2022gapclosed (jeremymchacon/comets_protocols), a genome-scale metabolic model of an organism or community that the file does not name: 233 reactions and 208 genes (part 1 of 2).
The model file names no subsystems; reactions are grouped by the subsystem or pathway that their identifiers have in BiGG, VMH, KEGG or MetaCyc, so a group may be only a fragment of its pathway.

- 1,2-Diacyl-sn-glycerol (didodecanoyl, n-C12:0) [periplasm] -> 1,2-Diacyl-sn-glycerol (didodecanoyl, n-C12:0) [cytosol]. 1,2 diacylglycerol transport via flipping (periplasm to cytoplasm, n-C12:0), no gene assigned.
- 1,2-Diacyl-sn-glycerol (ditetradecanoyl, n-C14:0) [periplasm] -> 1,2-Diacyl-sn-glycerol (ditetradecanoyl, n-C14:0) [cytosol]. 1,2 diacylglycerol transport via flipping (periplasm to cytoplasm, n-C14:0), no gene assigned.
- 1,2-Diacyl-sn-glycerol (ditetradec-7-enoyl, n-C14:1) [periplasm] -> 1,2-Diacyl-sn-glycerol (ditetradec-7-enoyl, n-C14:1) [cytosol]. 1,2 diacylglycerol transport via flipping (periplasm to cytoplasm, n-C14:1), no gene assigned.
- 1,2-Diacyl-sn-glycerol (dihexadecanoyl, n-C16:0) [periplasm] -> 1,2-Diacyl-sn-glycerol (dihexadecanoyl, n-C16:0) [cytosol]. 1,2 diacylglycerol transport via flipping (periplasm to cytoplasm, n-C16:0), no gene assigned.
- 1,2-Diacyl-sn-glycerol (dihexadec-9-enoyl, n-C16:1) [periplasm] -> 1,2-Diacyl-sn-glycerol (dihexadec-9-enoyl, n-C16:1) [cytosol]. 1,2 diacylglycerol transport via flipping (periplasm to cytoplasm, n-C16:1), no gene assigned.
- 1,2-Diacyl-sn-glycerol (dioctadecanoyl, n-C18:0) [periplasm] -> 1,2-Diacyl-sn-glycerol (dioctadecanoyl, n-C18:0) [cytosol]. 1,2 diacylglycerol transport via flipping (periplasm to cytoplasm, n-C18:0), no gene assigned.
- 1,2-Diacyl-sn-glycerol (dioctadec-11-enoyl, n-C18:1) [periplasm] -> 1,2-Diacyl-sn-glycerol (dioctadec-11-enoyl, n-C18:1) [cytosol]. 1,2 diacylglycerol transport via flipping (periplasm to cytoplasm, n-C18:1), no gene assigned.
- (S)-Propane-1,2-diol [periplasm] <-> (S)-Propane-1,2-diol [cytosol]. (S)-Propane-1,2-diol facilitated transport (periplasm), encoded by ST2676252308.
- 2-Acyl-sn-glycero-3-phosphoethanolamine (n-C12:0) [periplasm] -> 2-Acyl-sn-glycero-3-phosphoethanolamine (n-C12:0) [cytosol]. 2-Acyl-sn-glycero-3-phosphoethanolamine (n-C12:0) transporter via facilitated diffusion (periplasm), no gene assigned.
- 2-Acyl-sn-glycero-3-phosphoethanolamine (n-C14:0) [periplasm] -> 2-Acyl-sn-glycero-3-phosphoethanolamine (n-C14:0) [cytosol]. 2-Acyl-sn-glycero-3-phosphoethanolamine (n-C14:0) transporter via facilitated diffusion (periplasm), no gene assigned.
- 2-Acyl-sn-glycero-3-phosphoethanolamine (n-C14:1) [periplasm] -> 2-Acyl-sn-glycero-3-phosphoethanolamine (n-C14:1) [cytosol]. 2-Acyl-sn-glycero-3-phosphoethanolamine (n-C14:1) transporter via facilitated diffusion (periplasm), no gene assigned.
- 2-Acyl-sn-glycero-3-phosphoethanolamine (n-C16:0) [periplasm] -> 2-Acyl-sn-glycero-3-phosphoethanolamine (n-C16:0) [cytosol]. 2-Acyl-sn-glycero-3-phosphoethanolamine (n-C16:0) transporter via facilitated diffusion (periplasm), no gene assigned.
- 2-Acyl-sn-glycero-3-phosphoethanolamine (n-C16:1) [periplasm] -> 2-Acyl-sn-glycero-3-phosphoethanolamine (n-C16:1) [cytosol]. 2-Acyl-sn-glycero-3-phosphoethanolamine (n-C16:1) transporter via facilitated diffusion (periplasm), no gene assigned.
- 2-Acyl-sn-glycero-3-phosphoethanolamine (n-C18:0) [periplasm] -> 2-Acyl-sn-glycero-3-phosphoethanolamine (n-C18:0) [cytosol]. 2-Acyl-sn-glycero-3-phosphoethanolamine (n-C18:0) transporter via facilitated diffusion (periplasm), no gene assigned.
- 2-Acyl-sn-glycero-3-phosphoethanolamine (n-C18:1) [periplasm] -> 2-Acyl-sn-glycero-3-phosphoethanolamine (n-C18:1) [cytosol]. 2-Acyl-sn-glycero-3-phosphoethanolamine (n-C18:1) transporter via facilitated diffusion (periplasm), no gene assigned.
- 2-Acyl-sn-glycero-3-phosphoglycerol (n-C12:0) [periplasm] -> 2-Acyl-sn-glycero-3-phosphoglycerol (n-C12:0) [cytosol]. 2-Acyl-sn-glycero-3-phosphoglycerol (n-C12:0) transporter via facilitated diffusion (periplasm), no gene assigned.
- 2-Acyl-sn-glycero-3-phosphoglycerol (n-C14:0) [periplasm] -> 2-Acyl-sn-glycero-3-phosphoglycerol (n-C14:0) [cytosol]. 2-Acyl-sn-glycero-3-phosphoglycerol (n-C14:0) transporter via facilitated diffusion (periplasm), no gene assigned.
- 2-Acyl-sn-glycero-3-phosphoglycerol (n-C14:1) [periplasm] -> 2-Acyl-sn-glycero-3-phosphoglycerol (n-C14:1) [cytosol]. 2-Acyl-sn-glycero-3-phosphoglycerol (n-C14:1) transporter via facilitated diffusion (periplasm), no gene assigned.
- 2-Acyl-sn-glycero-3-phosphoglycerol (n-C16:0) [periplasm] -> 2-Acyl-sn-glycero-3-phosphoglycerol (n-C16:0) [cytosol]. 2-Acyl-sn-glycero-3-phosphoglycerol (n-C16:0) transporter via facilitated diffusion (periplasm), no gene assigned.
- 2-Acyl-sn-glycero-3-phosphoglycerol (n-C16:1) [periplasm] -> 2-Acyl-sn-glycero-3-phosphoglycerol (n-C16:1) [cytosol]. 2-Acyl-sn-glycero-3-phosphoglycerol (n-C16:1) transporter via facilitated diffusion (periplasm), no gene assigned.
- 2-Acyl-sn-glycero-3-phosphoglycerol (n-C18:0) [periplasm] -> 2-Acyl-sn-glycero-3-phosphoglycerol (n-C18:0) [cytosol]. 2-Acyl-sn-glycero-3-phosphoglycerol (n-C18:0) transporter via facilitated diffusion (periplasm), no gene assigned.
- 2-Acyl-sn-glycero-3-phosphoglycerol (n-C18:1) [periplasm] -> 2-Acyl-sn-glycero-3-phosphoglycerol (n-C18:1) [cytosol]. 2-Acyl-sn-glycero-3-phosphoglycerol (n-C18:1) transporter via facilitated diffusion (periplasm), no gene assigned.
- H+ [periplasm] + 2-Dehydro-D-gluconate [periplasm] -> H+ [cytosol] + 2-Dehydro-D-gluconate [cytosol]. 2DHGLCNkt tpp, no gene assigned.
- H+ [periplasm] + 3,4-Dihydroxybenzoate [periplasm] <-> H+ [cytosol] + 3,4-Dihydroxybenzoate [cytosol]. 3,4DHBZ1t LPAREN pp RPAREN, encoded by ST2676252680.
- H+ [periplasm] + 3-Methylbutanoic acid [periplasm] -> H+ [cytosol] + 3-Methylbutanoic acid [cytosol]. H+/Isovalerate symport (periplasm), encoded by ST2676248631.
- Sodium [periplasm] + 3-Methylbutanoic acid [periplasm] -> Sodium [cytosol] + 3-Methylbutanoic acid [cytosol]. Na+/Isovalerate symport (periplasm), encoded by ST2676248631.
- H+ [periplasm] + 4-Hydroxybenzaldehyde [periplasm] -> H+ [cytosol] + 4-Hydroxybenzaldehyde [cytosol]. 4-hydroxybenzoaldehyde transport in via proton symport  (periplasm), no gene assigned.
- H+ [periplasm] + 4-Hydroxyphenylacetate [periplasm] -> H+ [cytosol] + 4-Hydroxyphenylacetate [cytosol]. 4 hydroxyphenylacetate transport in via proton symport periplasm, encoded by G_ST2676247686 or ST2676248496.
- Phosphoenolpyruvate [cytosol] + N-Acetyl-D-glucosamine [periplasm] -> N-Acetyl-D-glucosamine 6-phosphate [cytosol] + Pyruvate [cytosol]. N-Acetyl-D-glucosamine transport via PEP:Pyr PTS  (periplasm), encoded by G_ST2676248909 or ST2676250933 or ST2676250934 or ST2676250935 or (G_ST2676248909 and ST2676250934).
- H+ [periplasm] + Pyruvate [periplasm] <-> H+ [cytosol] + Pyruvate [cytosol]. Pyruvate reversible transport via proton symport (periplasm), encoded by ST2676248631.
- Acetate [periplasm] + H+ [periplasm] <-> Acetate [cytosol] + H+ [cytosol]. Acetate reversible transport via proton symport (periplasm), encoded by G_ST2676247272 or ST2676248631.
- Acetate [periplasm] + Sodium [periplasm] <-> Acetate [cytosol] + Sodium [cytosol]. Na+/Acetate symport (periplasm), encoded by G_ST2676248631 or ST2676252732.
- Adenine [periplasm] + H+ [periplasm] <-> Adenine [cytosol] + H+ [cytosol]. Adenine transport via proton symport (reversible) (periplasm), encoded by ST2676252610.
- Adenosine [periplasm] + H+ [periplasm] <-> Adenosine [cytosol] + H+ [cytosol]. Adenosine transport in via proton symport (periplasm), no gene assigned.
- ATP [cytosol] + H2O [cytosol] + L-Alanine [periplasm] -> ADP [cytosol] + L-Alanine [cytosol] + H+ [cytosol] + Phosphate [cytosol]. L-alanine transport via ABC system (periplasm), encoded by (G_ST2676249471 and ST2676254029 and ST2676254030) or (G_ST2676249760 and ST2676249762 and ST2676254026) or (G_ST2676249760 and ST2676249762 and ST2676256530) or (G_ST2676249761 and ST2676249762 and ST2676254026) or (G_ST2676249760 and ST2676249761 and ST2676249762 and ST2676254026) or (G_ST2676249759 and ST2676249760 and ST2676249761 and ST2676249762 and ST2676256111).
- ATP [cytosol] + H2O [cytosol] + D-Alanyl-D-alanine [periplasm] -> ADP [cytosol] + D-Alanyl-D-alanine [cytosol] + H+ [cytosol] + Phosphate [cytosol]. D-alanyl-D-alanine (DalaDala) transport via ABC system (periplasm), encoded by (G_ST2676255598 and ST2676255652 and ST2676255654) or (G_ST2676255598 and ST2676255653 and ST2676255654) or (G_ST2676253389 and ST2676253392 and ST2676253402 and ST2676255943) or (G_ST2676253391 and ST2676253392 and ST2676253397 and ST2676256322) or (G_ST2676255598 and ST2676255652 and ST2676255653 and ST2676255654) or (G_ST2676253389 and ST2676253392 and ST2676253402 and ST2676253812 and ST2676255943) or (G_ST2676253389 and ST2676253392 and ST2676253402 and ST2676253812 and ST2676256388).
- L-Alanine [periplasm] + H+ [periplasm] -> L-Alanine [cytosol] + H+ [cytosol]. L-alanine transport in via proton symport (periplasm), encoded by ST2676250945.
- Allantoin [periplasm] + H+ [periplasm] <-> Allantoin [cytosol] + H+ [cytosol]. Allantoin transport in via proton symport (periplasm), encoded by ST2676249734.
- L-Asparagine [periplasm] + H+ [periplasm] <-> L-Asparagine [cytosol] + H+ [cytosol]. L-asparagine reversible transport via proton symport (periplasm), encoded by ST2676255724.
- Arsenite [cytosol] + ATP [cytosol] + H2O [cytosol] -> ADP [cytosol] + H+ [cytosol] + Phosphate [cytosol] + Arsenite [periplasm]. Arsenite efflux via ATP hydrolysis (periplasm) (EC 3.6.3.16), encoded by ST2676248054.
- H+ [periplasm] + Arsenate [periplasm] <-> Arsenate [cytosol] + H+ [cytosol]. Arsenate reversible transport via symport (periplasm), encoded by ST2676252366.
- ATP [cytosol] + H2O [cytosol] + L-Aspartate [periplasm] -> ADP [cytosol] + L-Aspartate [cytosol] + H+ [cytosol] + Phosphate [cytosol]. L-aspartate transport via ABC system (periplasm) (EC 3.6.3.21), encoded by G_ST2676248450 or (G_ST2676248450 and ST2676254190) or (G_ST2676248450 and ST2676254844) or (G_ST2676254187 and ST2676254190) or (G_ST2676254187 and ST2676254188 and ST2676254844).
- L-Aspartate [periplasm] + 2 H+ [periplasm] -> L-Aspartate [cytosol] + 2 H+ [cytosol]. Aspartate transport via proton symport (2 H) (periplasm), encoded by ST2676247272.
- Beta-Alanine [periplasm] + H+ [periplasm] -> Beta-Alanine [cytosol] + H+ [cytosol]. Beta-alanine transport in via proton symport (periplasm), encoded by ST2676250945.
- ATP [cytosol] + H2O [cytosol] + Bicarbonate [periplasm] -> ADP [cytosol] + H+ [cytosol] + Bicarbonate [cytosol] + Phosphate [cytosol]. Bicarbonate transport via ABC system (periplasm), encoded by G_ST2676248159 and ST2676254568 and ST2676254615 and ST2676255139.
- ATP [cytosol] + H2O [cytosol] + Butanesulfonate [periplasm] -> ADP [cytosol] + Butanesulfonate [cytosol] + H+ [cytosol] + Phosphate [cytosol]. Butanesulfonate transport via ABC system (periplasm), encoded by G_ST2676254570 or ST2676255689 or (G_ST2676248157 and ST2676254570) or (G_ST2676254238 and ST2676254614) or (G_ST2676254570 and ST2676255137) or (G_ST2676255418 and ST2676255687) or (G_ST2676255418 and ST2676255690) or (G_ST2676255687 and ST2676255690) or (G_ST2676250555 and ST2676255418 and ST2676255690) or (G_ST2676254614 and ST2676254615 and ST2676254616) or (G_ST2676255418 and ST2676255687 and ST2676255690) or (G_ST2676255418 and ST2676255689 and ST2676255690).
- Butyrate (n-C4:0) [periplasm] + H+ [periplasm] <-> Butyrate (n-C4:0) [cytosol] + H+ [cytosol]. Butyrate transport via proton symport, reversible (periplasm), encoded by ST2676248631.
- Butyrate (n-C4:0) [periplasm] + Sodium [periplasm] -> Butyrate (n-C4:0) [cytosol] + Sodium [cytosol]. Butyrate transport via sodium symport (periplasm), encoded by ST2676248631.
- H+ [periplasm] + Benzoate [periplasm] -> H+ [cytosol] + Benzoate [cytosol]. Benzoate transport in via proton symport (periplasm), encoded by G_ST2676247272 or ST2676256050.
- ATP [cytosol] + H2O [cytosol] + Calcium [periplasm] -> ADP [cytosol] + Calcium [cytosol] + H+ [cytosol] + Phosphate [cytosol]. Calcium transport via ABC system (periplasm) (EC 3.6.3.8), encoded by ST2676252608.
- Cadmium [cytosol] + H+ [periplasm] + Potassium [periplasm] -> H+ [cytosol] + Potassium [cytosol] + Cadmium [periplasm]. Cadmium (Cd+2) transport out via proton antiport (periplasm), encoded by G_ST2676248068 or ST2676248761.
- Phosphoenolpyruvate [cytosol] + Cellobiose [extracellular space] -> Pyruvate [cytosol] + 6pgg c [cytosol]. Cellobiose transport via PEPPyr PTS, encoded by ST2676248910.
- ATP [cytosol] + H2O [cytosol] + Cys-Gly [periplasm] -> ADP [cytosol] + Cys-Gly [cytosol] + H+ [cytosol] + Phosphate [cytosol]. L-Cysteinylglycine (Cys-Gly) transport via ABC system (periplasm), encoded by (G_ST2676253389 and ST2676253392 and ST2676253402 and ST2676255943) or (G_ST2676253391 and ST2676253392 and ST2676253397 and ST2676256322) or (G_ST2676253389 and ST2676253392 and ST2676253402 and ST2676253812 and ST2676255943) or (G_ST2676253389 and ST2676253392 and ST2676253402 and ST2676253812 and ST2676256388).
- ATP [cytosol] + H2O [cytosol] + Choline [periplasm] -> ADP [cytosol] + Choline [cytosol] + H+ [cytosol] + Phosphate [cytosol]. Choline transport via ABC system (periplasm), encoded by G_ST2676249648 or (G_ST2676250963 and ST2676250965) or (G_ST2676250963 and ST2676250964 and ST2676250965).
- Citrate [periplasm] + H+ [periplasm] -> Citrate [cytosol] + H+ [cytosol]. CITt kt, encoded by ST2676249322.
- CO2 [periplasm] <-> CO2 [cytosol]. CO2 transporter via diffusion (periplasm), spontaneous (no gene).
- Co2+ [cytosol] + H+ [periplasm] + Potassium [periplasm] -> H+ [cytosol] + Potassium [cytosol] + Co2+ [periplasm]. Cobalt transport out via proton antiporter (periplasm), encoded by G_ST2676248068 or ST2676248761.
- ATP [cytosol] + H2O [cytosol] + L-Carnitine [periplasm] -> ADP [cytosol] + L-Carnitine [cytosol] + H+ [cytosol] + Phosphate [cytosol]. L-carnitine transport via ABC system (periplasm), encoded by G_ST2676249184 or (G_ST2676249184 and ST2676249185) or (G_ST2676250963 and ST2676250965) or (G_ST2676250963 and ST2676250964 and ST2676250965).
- L-Carnitine [periplasm] + H+ [periplasm] <-> L-Carnitine [cytosol] + H+ [cytosol]. L-carnitine outward transport (H+ antiport), encoded by ST2676254298.
- ATP [cytosol] + H2O [cytosol] + D-Carnitine [periplasm] -> ADP [cytosol] + D-Carnitine [cytosol] + H+ [cytosol] + Phosphate [cytosol]. D-carnitine transport via ABC system (periplasm), encoded by G_ST2676249184 or (G_ST2676249184 and ST2676249185).
- D-Carnitine [periplasm] + H+ [periplasm] <-> D-Carnitine [cytosol] + H+ [cytosol]. D-carnitine outward transport (H+ antiport), encoded by ST2676254298.
- ATP [cytosol] + H2O [cytosol] + Chromate [periplasm] -> ADP [cytosol] + H+ [cytosol] + Phosphate [cytosol] + Chromate [cytosol]. Chromate transport via ABC system (periplasm), encoded by ST2676248987.
- ATP [cytosol] + H2O [cytosol] + Crotonobetaine [periplasm] -> ADP [cytosol] + Crotonobetaine [cytosol] + H+ [cytosol] + Phosphate [cytosol]. Crotonobetaine transport via ABC system (periplasm), encoded by G_ST2676249184 or (G_ST2676249184 and ST2676249185).
- Crotonobetaine [periplasm] + H+ [periplasm] <-> Crotonobetaine [cytosol] + H+ [cytosol]. Cronobetaine outward transport (H+ antiport), encoded by ST2676254298.
- ATP [cytosol] + H2O [cytosol] + Cu2+ [periplasm] -> ADP [cytosol] + Cu2+ [cytosol] + H+ [cytosol] + Phosphate [cytosol]. Copper transport via ABC system (periplasm) (EC 3.6.3.4), encoded by G_ST2676250376 and ST2676252851.
- Cyanate [periplasm] + H+ [periplasm] -> Cyanate [cytosol] + H+ [cytosol]. Cyanate transport via proton symport (periplasm), encoded by ST2676249486.
- Cytidine [periplasm] + H+ [periplasm] <-> Cytidine [cytosol] + H+ [cytosol]. Cytidine transport in via proton symport (periplasm), no gene assigned.
- Deoxyadenosine [periplasm] + H+ [periplasm] -> Deoxyadenosine [cytosol] + H+ [cytosol]. Deoxyadenosine transport in via proton symport (periplasm), no gene assigned.
- D-Alanine [periplasm] + H+ [periplasm] -> D-Alanine [cytosol] + H+ [cytosol]. D-alanine transport in via proton symport (periplasm), encoded by ST2676250945.
- Deoxycytidine [periplasm] + H+ [periplasm] -> Deoxycytidine [cytosol] + H+ [cytosol]. Deoxycytidine transport in via proton symport (periplasm), no gene assigned.
- 2-Dehydro-3-deoxy-D-gluconate [periplasm] + H+ [periplasm] <-> 2-Dehydro-3-deoxy-D-gluconate [cytosol] + H+ [cytosol]. 2-dehydro-3-deoxy-D-gluconate transport via proton symport, reversible (periplasm), encoded by ST2676247168.
- Deoxyguanosine [periplasm] + H+ [periplasm] -> Deoxyguanosine [cytosol] + H+ [cytosol]. Deoxyguanosine transport in via proton symport (periplasm), no gene assigned.
- H+ [periplasm] + D-Lactate [periplasm] <-> H+ [cytosol] + D-Lactate [cytosol]. D-lactate transport via proton symport (periplasm), encoded by ST2676255112.
- H+ [periplasm] + D-Serine [periplasm] -> H+ [cytosol] + D-Serine [cytosol]. D-serine transport in via proton symport (periplasm), encoded by ST2676250945.
- ATP [cytosol] + H2O [cytosol] + Ethanesulfonate [periplasm] -> ADP [cytosol] + Ethanesulfonate [cytosol] + H+ [cytosol] + Phosphate [cytosol]. Ethanesulfonate transport via ABC system (periplasm), encoded by G_ST2676255137 or ST2676255689 or (G_ST2676254238 and ST2676254614) or (G_ST2676255418 and ST2676255687) or (G_ST2676255418 and ST2676255690) or (G_ST2676255687 and ST2676255690) or (G_ST2676250555 and ST2676255418 and ST2676255690) or (G_ST2676254614 and ST2676254615 and ST2676254616) or (G_ST2676255416 and ST2676255418 and ST2676255690) or (G_ST2676255418 and ST2676255687 and ST2676255690) or (G_ST2676255418 and ST2676255689 and ST2676255690).
- Ethanol [periplasm] <-> Ethanol [cytosol]. Ethanol reversible transport via diffusion (periplasm), spontaneous (no gene).
- ATP [cytosol] + CoA [cytosol] + H+ [periplasm] + Isobutyrate [periplasm] -> AMP [cytosol] + H+ [cytosol] + Diphosphate [cytosol] + Isobutyryl-CoA [cytosol]. Fatty-acid--CoA ligase (isobutanoate transport via vectoral Co-A coupling), encoded by ST2676247425.
- ATP [cytosol] + CoA [cytosol] + Butyrate (n-C4:0) [periplasm] + H+ [periplasm] -> AMP [cytosol] + Butanoyl-CoA [cytosol] + H+ [cytosol] + Diphosphate [cytosol]. Fatty-acid--CoA ligase (butanoate transport via vectoral Co-A coupling), encoded by ST2676247425.
- ATP [cytosol] + CoA [cytosol] + H+ [periplasm] + 3-Methylbutanoic acid [periplasm] -> AMP [cytosol] + H+ [cytosol] + Diphosphate [cytosol] + Isovaleryl-CoA [cytosol]. Fatty-acid--CoA ligase (isovalerate transport via vectoral Co-A coupling), encoded by ST2676247425.
- GTP [cytosol] + H2O [cytosol] + Fe3+ [periplasm] -> Fe3+ [cytosol] + GDP [cytosol] + H+ [cytosol] + Phosphate [cytosol]. Iron (III) transport via ABC system (GTP) (periplasm), encoded by ST2676250494.
- ATP [cytosol] + Enterochelin [cytosol] + H2O [cytosol] -> ADP [cytosol] + H+ [cytosol] + Phosphate [cytosol] + Enterochelin [periplasm]. Enterochelin transport2 via ABC system periplasm, encoded by ST2676250730.
- Enterochelin [cytosol] + H+ [periplasm] -> H+ [cytosol] + Enterochelin [periplasm]. Enterochelin transport (secretion), encoded by G_ST2676250051 or ST2676256009.
- Phosphoenolpyruvate [cytosol] + D-Fructose [periplasm] -> D-Fructose 1-phosphate [cytosol] + Pyruvate [cytosol]. D-fructose transport via PEP:Pyr PTS (periplasm), encoded by ST2676254255.
- Fumarate [periplasm] + 2 H+ [periplasm] -> Fumarate [cytosol] + 2 H+ [cytosol]. Fumarate transport via proton symport (2 H) (periplasm), encoded by ST2676247272.
- ATP [cytosol] + H2O [cytosol] + Sn-Glycero-3-phosphocholine [periplasm] -> ADP [cytosol] + Sn-Glycero-3-phosphocholine [cytosol] + H+ [cytosol] + Phosphate [cytosol]. Sn-glycerol-3-phosphocholine transport via ABC system (periplasm), encoded by (G_ST2676247952 and ST2676248283 and ST2676255100) or (G_ST2676247952 and ST2676248283 and ST2676249318 and ST2676255100) or (G_ST2676247952 and ST2676248283 and ST2676250885 and ST2676254676) or (G_ST2676247952 and ST2676248283 and ST2676250885 and ST2676255100).
- ATP [cytosol] + H2O [cytosol] + Sn-Glycero-3-phosphoethanolamine [periplasm] -> ADP [cytosol] + Sn-Glycero-3-phosphoethanolamine [cytosol] + H+ [cytosol] + Phosphate [cytosol]. Sn-glycerol-3-phosphoethanolamine transport via ABC system (periplasm), encoded by (G_ST2676247952 and ST2676248283 and ST2676255100) or (G_ST2676247952 and ST2676248283 and ST2676249318 and ST2676255100) or (G_ST2676247952 and ST2676248283 and ST2676250885 and ST2676254676) or (G_ST2676247952 and ST2676248283 and ST2676250885 and ST2676255100).
- ATP [cytosol] + H2O [cytosol] + Glycerophosphoglycerol [periplasm] -> ADP [cytosol] + Glycerophosphoglycerol [cytosol] + H+ [cytosol] + Phosphate [cytosol]. Sn-glycerol-3-phosphoglycerol transport via ABC system (periplasm), encoded by (G_ST2676247952 and ST2676248283 and ST2676255100) or (G_ST2676247952 and ST2676248283 and ST2676249318 and ST2676255100) or (G_ST2676247952 and ST2676248283 and ST2676250885 and ST2676254676) or (G_ST2676247952 and ST2676248283 and ST2676250885 and ST2676255100).
- ATP [cytosol] + H2O [cytosol] + Sn-Glycero-3-phospho-1-inositol [periplasm] -> ADP [cytosol] + Sn-Glycero-3-phospho-1-inositol [cytosol] + H+ [cytosol] + Phosphate [cytosol]. Sn-glycerol-3-phosphoethanolamine transport via ABC system (periplasm), encoded by (G_ST2676247952 and ST2676248283 and ST2676255100) or (G_ST2676247952 and ST2676248283 and ST2676249318 and ST2676255100) or (G_ST2676247952 and ST2676248283 and ST2676250885 and ST2676254676) or (G_ST2676247952 and ST2676248283 and ST2676250885 and ST2676255100).
- ATP [cytosol] + H2O [cytosol] + Glycerophosphoserine [periplasm] -> ADP [cytosol] + Glycerophosphoserine [cytosol] + H+ [cytosol] + Phosphate [cytosol]. Sn-glycerol-3-phosphoserine transport via ABC system (periplasm), encoded by (G_ST2676247952 and ST2676248283 and ST2676255100) or (G_ST2676247952 and ST2676248283 and ST2676249318 and ST2676255100) or (G_ST2676247952 and ST2676248283 and ST2676250885 and ST2676254676) or (G_ST2676247952 and ST2676248283 and ST2676250885 and ST2676255100).
- ATP [cytosol] + H2O [cytosol] + D-Galactose [periplasm] -> ADP [cytosol] + D-Galactose [cytosol] + H+ [cytosol] + Phosphate [cytosol]. D-galactose transport via ABC system (periplasm) (EC 3.6.3.17), encoded by G_ST2676248489 or ST2676254424 or ST2676255555 or (G_ST2676248489 and ST2676255555).
- L-Galactonate [periplasm] + H+ [periplasm] -> L-Galactonate [cytosol] + H+ [cytosol]. L-galactonate transport via proton symport (periplasm), encoded by G_ST2676247686 or ST2676253259.
- D-Galactose [periplasm] + H+ [periplasm] -> D-Galactose [cytosol] + H+ [cytosol]. D-galactose transport in via proton symport (periplasm), encoded by ST2676253860.
- D-Galacturonate [periplasm] + H+ [periplasm] <-> D-Galacturonate [cytosol] + H+ [cytosol]. D-galacturonate transport via proton symport, reversible (periplasm), encoded by ST2676253259.
- ATP [cytosol] + H2O [cytosol] + D-Glucose [periplasm] -> ADP [cytosol] + D-Glucose [cytosol] + H+ [cytosol] + Phosphate [cytosol]. D-glucose transport via ABC system (periplasm) (EC 3.6.3.17), encoded by G_ST2676248489 or (G_ST2676248489 and ST2676255555) or (G_ST2676247728 and ST2676251010 and ST2676254419).
- D-Gluconate [periplasm] + H+ [periplasm] <-> D-Gluconate [cytosol] + H+ [cytosol]. D-gluconate transport via proton symport, reversible (periplasm), encoded by G_ST2676247380 or ST2676249277 or ST2676253281.
- Phosphoenolpyruvate [cytosol] + D-Glucose [periplasm] -> D-Glucose 6-phosphate [cytosol] + Pyruvate [cytosol]. D-glucose transport via PEP:Pyr PTS (periplasm), encoded by G_ST2676248909 or ST2676250933 or ST2676250934 or (G_ST2676248909 and ST2676250934).
- D-Glucose [periplasm] + H+ [periplasm] -> D-Glucose [cytosol] + H+ [cytosol]. D-glucose transport in via proton symport (periplasm), encoded by G_ST2676253860 or ST2676253960.
- D-Glucuronate [periplasm] + H+ [periplasm] <-> D-Glucuronate [cytosol] + H+ [cytosol]. D-glucuronate transport via proton symport, reversible (periplasm), encoded by G_ST2676247168 or ST2676253259.
- ATP [cytosol] + H2O [cytosol] + L-Glutamine [periplasm] -> ADP [cytosol] + L-Glutamine [cytosol] + H+ [cytosol] + Phosphate [cytosol]. L-glutamine transport via ABC system (periplasm) (EC 3.6.3.21), encoded by (G_ST2676249549 and ST2676249551) or (G_ST2676253563 and ST2676253564) or (G_ST2676249471 and ST2676254029 and ST2676254030) or (G_ST2676249549 and ST2676250810 and ST2676253565).
- ATP [cytosol] + H2O [cytosol] + L-Glutamate [periplasm] -> ADP [cytosol] + L-Glutamate [cytosol] + H+ [cytosol] + Phosphate [cytosol]. L-glutamate transport via ABC system (periplasm) (EC 3.6.3.21), encoded by G_ST2676248450 or (G_ST2676248450 and ST2676254190) or (G_ST2676248450 and ST2676254844) or (G_ST2676254187 and ST2676254190) or (G_ST2676254187 and ST2676254188 and ST2676254844).
- 4-Aminobutanoate [cytosol] + L-Glutamate [periplasm] <-> L-Glutamate [cytosol] + 4-Aminobutanoate [periplasm]. 4-aminobutyrate/glutamate antiport (periplasm), encoded by ST2676250655.
- 4-Aminobutanoate [periplasm] + H+ [periplasm] -> 4-Aminobutanoate [cytosol] + H+ [cytosol]. 4-aminobutyrate transport in via proton symport (periplasm), encoded by ST2676250549.
- ATP [cytosol] + H2O [cytosol] + Glycine betaine [periplasm] -> ADP [cytosol] + Glycine betaine [cytosol] + H+ [cytosol] + Phosphate [cytosol]. Glycine betaine transport via ABC system (periplasm), encoded by G_ST2676249648 or (G_ST2676250963 and ST2676250965) or (G_ST2676250963 and ST2676250964 and ST2676250965).
- Glycine betaine [periplasm] + H+ [periplasm] -> Glycine betaine [cytosol] + H+ [cytosol]. Glycine betaine transport via proton symport (periplasm), encoded by ST2676254298.
- ATP [cytosol] + H2O [cytosol] + Glycerol 3-phosphate [periplasm] -> ADP [cytosol] + Glycerol 3-phosphate [cytosol] + H+ [cytosol] + Phosphate [cytosol]. Sn-Glycerol 3-phosphate transport via ABC system (periplasm) (EC 3.6.3.20), encoded by (G_ST2676247952 and ST2676248283 and ST2676255100) or (G_ST2676247952 and ST2676248283 and ST2676249318 and ST2676255100) or (G_ST2676247952 and ST2676248283 and ST2676250885 and ST2676254676) or (G_ST2676247952 and ST2676248283 and ST2676250885 and ST2676255100).
- Glycolate [periplasm] + H+ [periplasm] <-> Glycolate [cytosol] + H+ [cytosol]. Glycolate transport via proton symport, reversible (periplasm), encoded by ST2676255112.
- Glycolate [periplasm] + Sodium [periplasm] -> Glycolate [cytosol] + Sodium [cytosol]. Glycolate transport via sodium symport (periplasm), encoded by ST2676252732.
- Glycerol [cytosol] <-> Glycerol [periplasm]. Glycerol transport via channel (periplasm), spontaneous (no gene).
- Glycine [periplasm] + H+ [periplasm] -> Glycine [cytosol] + H+ [cytosol]. Glycine transport in via proton symport (periplasm), encoded by ST2676250945.
- Guanosine [periplasm] + H+ [periplasm] -> Guanosine [cytosol] + H+ [cytosol]. Guanosine transport in via proton symport (periplasm), no gene assigned.
- Guanine [periplasm] + H+ [periplasm] -> Guanine [cytosol] + H+ [cytosol]. Guanine transport in via proton symport (periplasm), encoded by ST2676252610.
- H2O [periplasm] <-> H2O [cytosol]. H2O transport via diffusion (periplasm), encoded by G_ST2676252308 (can also be spontaneous).
- H2 [periplasm] <-> H2 [cytosol]. Hydrogen transport diffusion (periplasm), spontaneous (no gene).
- 3-hydroxycinnamic acid [periplasm] + H+ [periplasm] <-> 3-hydroxycinnamic acid [cytosol] + H+ [cytosol]. 3-hydroxycinnamic acid transport via proton symport, reversible (periplasm), encoded by G_ST2676253259 or ST2676256447.
- H+ [periplasm] + Hexanoate (n-C6:0) [periplasm] <-> H+ [cytosol] + Hexanoate (n-C6:0) [cytosol]. Hexanoate transport via proton symport, reversible (periplasm), no gene assigned.
- ATP [cytosol] + H2O [cytosol] + L-Histidine [periplasm] -> ADP [cytosol] + H+ [cytosol] + L-Histidine [cytosol] + Phosphate [cytosol]. L-histidine transport via ABC system (periplasm) (EC 3.6.3.21), encoded by G_ST2676248449 or ST2676253563 or (G_ST2676253563 and ST2676253564) or (G_ST2676254187 and ST2676254190) or (G_ST2676249471 and ST2676254029 and ST2676254030).
- H+ [periplasm] + L-Histidine [periplasm] <-> H+ [cytosol] + L-Histidine [cytosol]. L-histidine reversible transport via proton symport (periplasm), no gene assigned.
- ATP [cytosol] + H2O [cytosol] + Potassium [periplasm] -> ADP [cytosol] + Potassium [cytosol] + Phosphate [cytosol] + H+ [periplasm]. H+/K+ gastric/non-gastric P-ATPase and ABC ATPase (periplasm) (EC 3.6.3.12), encoded by ST2676248874.
- 3-(3-hydroxy-phenyl)propionate [periplasm] + H+ [periplasm] <-> 3-(3-hydroxy-phenyl)propionate [cytosol] + H+ [cytosol]. 3-(3-hydroxyphenyl)propionate transport via proton symport, reversible (periplasm), encoded by G_ST2676253259 or ST2676256447.
- H+ [periplasm] + Hypoxanthine [periplasm] -> H+ [cytosol] + Hypoxanthine [cytosol]. Hypoxanthine transport in via proton symport (periplasm), encoded by ST2676252610.
- H+ [periplasm] + Isocitrate [periplasm] <-> H+ [cytosol] + Isocitrate [cytosol]. ICITt kt, encoded by ST2676249322.
- ATP [cytosol] + H2O [cytosol] + L-Isoleucine [periplasm] -> ADP [cytosol] + H+ [cytosol] + L-Isoleucine [cytosol] + Phosphate [cytosol]. L-isoleucine transport via ABC system (periplasm), encoded by (G_ST2676254187 and ST2676254190) or (G_ST2676249760 and ST2676249762 and ST2676254026) or (G_ST2676249760 and ST2676249762 and ST2676256530) or (G_ST2676249761 and ST2676249762 and ST2676254026) or (G_ST2676249759 and ST2676249760 and ST2676249761 and ST2676254026) or (G_ST2676249760 and ST2676249761 and ST2676249762 and ST2676254026) or (G_ST2676249760 and ST2676249761 and ST2676249762 and ST2676256530) or (G_ST2676249762 and ST2676249763 and ST2676255564 and ST2676255566) or (G_ST2676249759 and ST2676249760 and ST2676249761 and ST2676249762 and ST2676254026) or (G_ST2676249759 and ST2676249760 and ST2676249761 and ST2676249762 and ST2676256111).
- Myo-Inositol [periplasm] + Sodium [periplasm] -> Myo-Inositol [cytosol] + Sodium [cytosol]. Na+/myo-inositol symporter (periplasm), encoded by ST2676252856.
- ATP [cytosol] + H2O [cytosol] + Isethionic acid [periplasm] -> ADP [cytosol] + H+ [cytosol] + Isethionic acid [cytosol] + Phosphate [cytosol]. Isethionate transport via ABC system (periplasm), encoded by G_ST2676254570 or ST2676255137 or ST2676255689 or (G_ST2676248157 and ST2676254570) or (G_ST2676254238 and ST2676254614) or (G_ST2676254570 and ST2676255137) or (G_ST2676255418 and ST2676255687) or (G_ST2676255418 and ST2676255690) or (G_ST2676255687 and ST2676255690) or (G_ST2676250555 and ST2676255418 and ST2676255690) or (G_ST2676254614 and ST2676254615 and ST2676254616) or (G_ST2676255416 and ST2676255418 and ST2676255690) or (G_ST2676255418 and ST2676255687 and ST2676255690) or (G_ST2676255418 and ST2676255689 and ST2676255690).

Subsystem: Transport, Inner Membrane